Lactobacillus farciminis strain 8-2 (Tjmoutinho/Lactobacillus): Reactions with no subsystem (part 2 of 2)
Organism: Companilactobacillus farciminis
267 reactions and 220 genes.

133. 8-methyl-trans-dec-2-enoyl-ACP:NADP+ oxidoreductase (A-specific) (rxn05370_c), EC 1.3.1.0
   NADPH + H+ + 8-methyl-trans-dec-2-enoyl-ACP -> NADP + 8-methyl-decanoyl-ACP  (cytosol)

134. 8-methyl-decanoyl-ACP:malonyl-[acyl-carrier-protein] C-acyltransferase (decarboxylating) (rxn05371_c), EC 2.3.1.0
   Malonyl-acyl-carrierprotein- + 8-methyl-decanoyl-ACP -> CO2 + ACP + 10-methyl-3-oxo-dodecanoyl-ACP  (cytosol)

135. 10-methyl-3-oxo-dodecanoyl-ACP:NADP+ oxidoreductase (rxn05372_c), EC 1.1.1.0
   NADPH + H+ + 10-methyl-3-oxo-dodecanoyl-ACP -> NADP + 10-methyl-3-hydroxy-dodecanoyl-ACP  (cytosol)

136. 10-methyl-3-hydroxy-dodecanoyl-ACP hydro-lyase (rxn05373_c), EC 4.2.1.0
   10-methyl-3-hydroxy-dodecanoyl-ACP -> H2O + 10-methyl-trans-dodec-2-enoyl-ACP  (cytosol)

137. 10-methyl-trans-dodec-2-enoyl-ACP:NADP+ oxidoreductase (A-specific) (rxn05374_c), EC 1.3.1.0
   NADPH + H+ + 10-methyl-trans-dodec-2-enoyl-ACP -> NADP + 10-methyl-dodecanoyl-ACP  (cytosol)

138. 10-methyl-dodecanoyl-ACP:malonyl-[acyl-carrier-protein] C-acyltransferase (decarboxylating) (rxn05375_c), EC 2.3.1.0
   Malonyl-acyl-carrierprotein- + 10-methyl-dodecanoyl-ACP -> CO2 + ACP + 12-methyl-3-oxo-tetra-decanoyl-ACP  (cytosol)

139. 12-methyl-3-oxo-tetra-decanoyl-ACP:NADP+ oxidoreductase (rxn05376_c), EC 1.1.1.0
   NADPH + H+ + 12-methyl-3-oxo-tetra-decanoyl-ACP -> NADP + 12-methyl-3-hydroxy-tetra-decanoyl-ACP  (cytosol)

140. 12-methyl-3-hydroxy-tetra-decanoyl-ACP hydro-lyase (rxn05377_c), EC 4.2.1.0
   12-methyl-3-hydroxy-tetra-decanoyl-ACP -> H2O + 12-methyl-trans-tetra-dec-2-enoyl-ACP  (cytosol)

141. 12-methyl-trans-tetra-dec-2-enoyl-ACP:NADP+ oxidoreductase (A-specific) (rxn05378_c), EC 1.3.1.0
   NADPH + H+ + 12-methyl-trans-tetra-dec-2-enoyl-ACP -> NADP + 12-methyl-tetra-decanoyl-ACP  (cytosol)

142. 12-methyl-tetra-decanoyl-ACP:malonyl-[acyl-carrier-protein] C-acyltransferase (decarboxylating) (rxn05379_c), EC 2.3.1.0
   Malonyl-acyl-carrierprotein- + 12-methyl-tetra-decanoyl-ACP -> CO2 + ACP + 14-methyl-3-oxo-hexa-decanoyl-ACP  (cytosol)

143. 14-methyl-3-oxo-hexa-decanoyl-ACP:NADP+ oxidoreductase (rxn05380_c), EC 1.1.1.0
   NADPH + H+ + 14-methyl-3-oxo-hexa-decanoyl-ACP -> NADP + 14-methyl-3-hydroxy-hexa-decanoyl-ACP  (cytosol)

144. 14-methyl-3-hydroxy-hexa-decanoyl-ACP hydro-lyase (rxn05381_c), EC 4.2.1.0
   14-methyl-3-hydroxy-hexa-decanoyl-ACP -> H2O + 14-methyl-trans-hexa-dec-2-enoyl-ACP  (cytosol)

145. 14-methyl-trans-hexa-dec-2-enoyl-ACP:NADP+ oxidoreductase (A-specific) (rxn05382_c), EC 1.3.1.0
   NADPH + H+ + 14-methyl-trans-hexa-dec-2-enoyl-ACP -> NADP + 14-methyl-hexa-decanoyl-ACP  (cytosol)

146. DNA replication (rxn13783_c)
   -> DNA replication  (cytosol)
   Genes: (1612_._31_._peg_._1312 or 1612_._31_._peg_._1903) and (1612_._31_._peg_._1910 or 1612_._31_._peg_._1911) and (1612_._31_._peg_._97 or 1612_._31_._peg_._98) and 1612_._31_._peg_._1063 and 1612_._31_._peg_._1174 and 1612_._31_._peg_._123 and 1612_._31_._peg_._132 and 1612_._31_._peg_._133 and 1612_._31_._peg_._142 and 1612_._31_._peg_._1905 and 1612_._31_._peg_._1906 and 1612_._31_._peg_._1912 and 1612_._31_._peg_._2368 and 1612_._31_._peg_._276 and 1612_._31_._peg_._338 and 1612_._31_._peg_._362 and 1612_._31_._peg_._611 and 1612_._31_._peg_._85 and 1612_._31_._peg_._86

147. ATP:guanidinoethyyl-methyl-phosphate phosphotransferase (rxn03046_c), EC 2.7.3.7
   ATP + Guanidinoethyl methyl phosphate <-> ADP + H+ + N'-Phosphoguanidinoethyl methyl phosphate  (cytosol)
   Genes: 1612_._31_._peg_._666 or 1612_._31_._peg_._667

148. ATP:D-ribose-5-phosphate 1-phosphotransferase (rxn00771_c), EC 2.7.1.18
   ATP + H+ + ribose-5-phosphate <-> ADP + Ribose 1,5-bisphosphate  (cytosol)
   Genes: 1612_._31_._peg_._1534 or 1612_._31_._peg_._1535

149. isopentadecanoyl-lipoteichoic acid synthesis (n=24), linked, glucose substituted (rxn10304_c), EC 2.4.1.52
   24 UDP-glucose + Isopentadecanoyllipoteichoic acid (n=24), linked, unsubstituted <-> 24 UDP + Isopentadecanoyllipoteichoic acid (n=24), linked, glucose substituted  (cytosol)
   Genes: 1612_._31_._peg_._1036

150. isohexadecanoyl-phosphatidate cytidylyltransferase (rxn10225_c), EC 2.7.7.41
   CTP + 1,2-diisohexadecanoyl-sn-glycerol 3-phosphate <-> PPi + H+ + CDP-1,2-diisohexadecanoylglycerol  (cytosol)
   Genes: 1612_._31_._peg_._404

151. rxn03463 (rxn03463_c), EC 2.4.99.8
   CMP-N-acetylneuraminate + GT1a <-> CMP + H+ + GQ1  (cytosol)
   Genes: 1612_._31_._peg_._332

152. Acylneuraminyl hydrolase (rxn03465_c), EC 3.2.1.18
   Neu5Ac + GT1b <-> H2O + GQ1  (cytosol)
   Genes: 1612_._31_._peg_._2153

153. ATP:nucleoside-phosphate phosphotransferase (rxn05814_c), EC 2.7.4.4
   ATP + Nucleoside phosphate <-> ADP + NDP  (cytosol)
   Genes: 1612_._31_._peg_._336

154. myristoyl-lipoteichoic acid synthesis (n=24), unlinked, D-alanine substituted (rxn10317_c)
   24 ATP + 24 D-Alanine + Myristoyllipoteichoic acid (n=24), linked, unsubstituted -> 24 PPi + 24 AMP + 50 H+ + Myristoyllipoteichoic acid (n=24), linked, D-alanine substituted  (cytosol)
   Genes: 1612_._31_._peg_._1731

155. L-Serine hydro-lyase (adding homocysteine) (rxn00953_c), EC 4.2.1.22
   L-Serine + Homocysteine <-> H2O + Cystathionine  (cytosol)
   Genes: 1612_._31_._peg_._1498 or 1612_._31_._peg_._1498

156. CDP-diacylglycerol synthetase (n-C14:1) (rxn08308_c), EC 2.7.7.41
   CTP + 1,2-ditetradec-7-enoyl-sn-glycerol 3-phosphate <-> PPi + H+ + CDP-1,2-ditetradec-7-enoylglycerol  (cytosol)
   Genes: 1612_._31_._peg_._404

157. O3-acetyl-L-serine:thiosulfate 2-amino-2-carboxyethyltransferase (reducing, L-cysteine-forming) (rxn05733_c), EC 2.5.1.47, 2.5.1.49
   H2S2O3 + O-Acetyl-L-serine + trdrd -> Acetate + H+ + Sulfite + L-Cysteine + trdox  (cytosol)
   Genes: 1612_._31_._peg_._1453

158. rxn02687 (rxn02687_c), EC 1.1.1.379, 1.2.1.-
   NAD + (R)-Mandelate <-> NADH + H+ + Benzoylformate  (cytosol)
   Genes: 1612_._31_._peg_._1262

159. ATP:sedoheptulose 1-phosphotransferase (rxn02703_c), EC 2.7.1.3
   ATP + Volemulose <-> ADP + Sedoheptulose 1-phosphate  (cytosol)
   Genes: 1612_._31_._peg_._685

160. reduced-riboflavin:NAD+ oxidoreductase (rxn08521_c), EC 1.5.1.30, 1.5.1.41
   NADH + 2 H+ + Riboflavin <-> NAD + Reduced riboflavin  (cytosol)
   Genes: 1612_._31_._peg_._329

161. 2-Acetolactate carboxy-lyase (rxn02113_c), EC 4.1.1.5
   H+ + ALCTT -> CO2 + ACTN  (cytosol)
   Genes: 1612_._31_._peg_._2454

162. NAD kinase (dTTP) (rxn10060_c), EC 2.7.1.23
   NAD + TTP <-> NADP + H+ + dTDP  (cytosol)
   Genes: 1612_._31_._peg_._998

163. methionyl aminopeptidase (rxn12638_c)
   H2O + gly-pro-L -> Glycine + L-Proline  (cytosol)
   Genes: 1612_._31_._peg_._160 or 1612_._31_._peg_._2390

164. FACOAL150(anteiso) (rxn05248_c), EC 6.2.1.3
   ATP + CoA + fa4 -> PPi + AMP + fa4coa  (cytosol)
   Genes: 1612_._31_._peg_._1371 or 1612_._31_._peg_._2300 or 1612_._31_._peg_._2301 or 1612_._31_._peg_._2307

165. isotetradecanoyl-phosphatidate cytidylyltransferase (rxn10222_c), EC 2.7.7.41
   CTP + 1,2-diisotetradecanoyl-sn-glycerol 3-phosphate <-> PPi + H+ + CDP-1,2-diisotetradecanoylglycerol  (cytosol)
   Genes: 1612_._31_._peg_._404

166. lactate oxidation (rxn08792_c), EC 1.1.2.3
   L-Lactate + Ubiquinone-8 -> Pyruvate + Ubiquinol-8  (cytosol)
   Genes: 1612_._31_._peg_._2245 or 1612_._31_._peg_._2247 or 1612_._31_._peg_._465

167. 2-Acetolactate pyruvate-lyase (carboxylating) (rxn02185_c), EC 2.2.1.6
   TPP + ALCTT <-> Pyruvate + 2-Hydroxyethyl-ThPP  (cytosol)
   Genes: 1612_._31_._peg_._2453

168. Biuret amidohydrolase (rxn03848_c), EC 3.5.1.84
   H2O + H+ + Biuret <-> CO2 + NH3 + Urea  (cytosol)
   Genes: 1612_._31_._peg_._1157 or 1612_._31_._peg_._2420

169. isopentadecanoyl-lipoteichoic acid synthesis (n=24), unlinked, D-alanine substituted (rxn10322_c)
   24 ATP + 24 D-Alanine + Isopentadecanoyllipoteichoic acid (n=24), linked, unsubstituted -> 24 PPi + 24 AMP + 48 H+ + Isopentadecanoyllipoteichoic acid (n=24), linked, D-alanine substituted  (cytosol)
   Genes: 1612_._31_._peg_._1731

170. Undecaprenyl-diphospho-N-acetylmuramoyl-(N-acetylglucosamine)- (rxn03406_c), EC 6.3.1.2
   ATP + NH3 + Undecaprenyl-diphospho-N-acetylmuramoyl-(N-acetylglucosamine)-L-alanyl-D-glutamyl-L-lysyl-D-alanyl-D-alanine -> ADP + Phosphate + H+ + Undecaprenyl-diphospho-N-acetylmuramoyl-(N-acetylglucosamine)-L-alanyl-D-glutaminyl-L-lysyl-D-alanyl-D-alanine  (cytosol)
   Genes: 1612_._31_._peg_._229

171. guanylate kinase (GMP:dATP) (rxn09562_c)
   H+ + dATP + GMP <-> GDP + dADP  (cytosol)
   Genes: 1612_._31_._peg_._336

172. rxn03282 (rxn03282_c), EC 1.1.1.1
   NAD + 5beta-Cholestane-3alpha,7alpha,26-triol <-> NADH + H+ + 3alpha,7alpha-Dihydroxy-5beta-cholestan-26-al  (cytosol)
   Genes: 1612_._31_._peg_._138 or 1612_._31_._peg_._1601 or 1612_._31_._peg_._1851 or 1612_._31_._peg_._729

173. Isomaltose 6-alpha-D-glucanohydrolase (rxn01259_c), EC 3.2.1.10
   H2O + Brachiose -> 2 D-Glucose  (cytosol)
   Genes: 1612_._31_._peg_._844 or 1612_._31_._peg_._892

174. Maltodextrin glucosidase (maltopentaose) (rxn08934_c)
   H2O + Maltopentaose <-> D-Glucose + Maltotetraose  (cytosol)
   Genes: 1612_._31_._peg_._844 or 1612_._31_._peg_._892

175. Maltodextrin glucosidase (maltohexaose) (rxn08935_c)
   H2O + Maltohexaose <-> D-Glucose + Maltopentaose  (cytosol)
   Genes: 1612_._31_._peg_._844 or 1612_._31_._peg_._892

176. Maltodextrin glucosidase (maltotetraose) (rxn08933_c)
   H2O + Maltotetraose <-> D-Glucose + Amylotriose  (cytosol)
   Genes: 1612_._31_._peg_._844 or 1612_._31_._peg_._892

177. D-glucose aldose-ketose-isomerase (rxn00223_c), EC 5.3.1.5
   D-Glucose <-> D-Fructose  (cytosol)
   Genes: 1612_._31_._peg_._2318

178. ATP:D-fructose 6-phosphotransferase (rxn00547_c), EC 2.7.1.1, 2.7.1.4
   ATP + D-Fructose <-> ADP + H+ + D-fructose-6-phosphate  (cytosol)
   Genes: 1612_._31_._peg_._860

179. ITP:D-fructose-6-phosphate 1-phosphotransferase (rxn00557_c), EC 2.7.1.11
   ITP + D-fructose-6-phosphate <-> H+ + IDP + D-fructose-1,6-bisphosphate  (cytosol)
   Genes: 1612_._31_._peg_._2003

180. UTP:D-fructose-6-phosphate 1-phosphotransferase (rxn00556_c), EC 2.7.1.11
   UTP + D-fructose-6-phosphate <-> UDP + H+ + D-fructose-1,6-bisphosphate  (cytosol)
   Genes: 1612_._31_._peg_._2003

181. ADP:D-fructose-6-phosphate 1-phosphotransferase (rxn04043_c), EC 2.7.1.146
   ADP + D-fructose-6-phosphate <-> AMP + 2 H+ + D-fructose-1,6-bisphosphate  (cytosol)
   Genes: 1612_._31_._peg_._1053

182. CTP:D-fructose-6-phosphate 1-phosphotransferase (rxn00554_c), EC 2.7.1.11
   CTP + D-fructose-6-phosphate <-> H+ + CDP + D-fructose-1,6-bisphosphate  (cytosol)
   Genes: 1612_._31_._peg_._2003

183. D-mannose-6-phosphate aldose-ketose-isomerase (rxn00559_c), EC 5.3.1.8
   D-mannose-6-phosphate <-> D-fructose-6-phosphate  (cytosol)
   Genes: 1612_._31_._peg_._1242

184. D-glucose-6-phosphate aldose-ketose-isomerase (rxn00558_c), EC 5.3.1.9
   D-glucose-6-phosphate <-> D-fructose-6-phosphate  (cytosol)
   Genes: 1612_._31_._peg_._2318

185. Maltodextrin glucosidase (maltoheptaose) (rxn08936_c)
   H2O + Maltoheptaose <-> D-Glucose + Maltohexaose  (cytosol)
   Genes: 1612_._31_._peg_._844 or 1612_._31_._peg_._892

186. beta-glucosidase (methyl-alpha-D-glucoside) (rxn09978_c), EC 3.2.1.21
   H2O + alpha-Methyl-D-glucoside <-> D-Glucose + Methanol  (cytosol)
   Genes: 1612_._31_._peg_._2153

187. beta-glucosidase (rxn09979_c), EC 3.2.1.21
   H2O + beta-Methylglucoside <-> D-Glucose + Methanol  (cytosol)
   Genes: 1612_._31_._peg_._2153

188. RNA transcription (rxn13784_c)
   -> RNA transcription  (cytosol)
   Genes: 1612_._31_._peg_._1513 and 1612_._31_._peg_._1514 and 1612_._31_._peg_._1814 and 1612_._31_._peg_._1914 and 1612_._31_._peg_._361 and 1612_._31_._peg_._410 and 1612_._31_._peg_._481 and 1612_._31_._peg_._482 and 1612_._31_._peg_._516

189. N-Methylhexanamide amidohydrolase (rxn02584_c), EC 3.5.1.39
   H2O + N-Methylhexanamide <-> Methanamine + Hexanoate  (cytosol)
   Genes: 1612_._31_._peg_._982

190. CDP-diacylglycerol synthetase (n-C12:0) (rxn08306_c), EC 2.7.7.41
   CTP + 1,2-didodecanoyl-sn-glycerol 3-phosphate <-> PPi + H+ + CDP-1,2-didodecanoylglycerol  (cytosol)
   Genes: 1612_._31_._peg_._404

191. alpha-D-Hexose 1-phosphate 1,6-phosphomutase (rxn02379_c), EC 5.4.2.2
   alpha-D-Hexose 1-phosphate <-> alpha-D-Hexose 6-phosphate  (cytosol)
   Genes: 1612_._31_._peg_._835

192. Acetyl-CoA:maltose O-acetyltransferase (rxn01133_c), EC 2.3.1.79
   Acetyl-CoA + Maltose -> CoA + Acetyl-maltose  (cytosol)
   Genes: 1612_._31_._peg_._2286

193. isotetradecanoyl-lipoteichoic acid synthesis (n=24), unlinked, D-alanine substituted (rxn10321_c)
   24 ATP + 24 D-Alanine + Isotetradecanoyllipoteichoic acid (n=24), linked, unsubstituted -> 24 PPi + 24 AMP + 48 H+ + Isotetradecanoyllipoteichoic acid (n=24), linked, D-alanine substituted  (cytosol)
   Genes: 1612_._31_._peg_._1731

194. aminopeptidase (rxn12643_c), EC 3.4.13.18
   H2O + Ala-Leu -> L-Alanine + L-Leucine  (cytosol)
   Genes: 1612_._31_._peg_._160 or 1612_._31_._peg_._2390

195. 3-Hydroxy-L-glutamate 1-carboxy-lyase (rxn02886_c), EC 4.1.1.16
   H+ + 3-Hydroxy-L-glutamate <-> CO2 + GABOB  (cytosol)
   Genes: 1612_._31_._peg_._60

196. Secondary_alcohol:NAD+ oxidoreductase (rxn05872_c), EC 1.1.1.1
   NAD + Secondary alcohol <-> NADH + H+ + Ketone  (cytosol)
   Genes: 1612_._31_._peg_._138 or 1612_._31_._peg_._1601 or 1612_._31_._peg_._1851 or 1612_._31_._peg_._729

197. myristoyl-lipoteichoic acid synthesis (n=24), linked, glucose substituted (rxn10299_c), EC 2.4.1.52
   24 UDP-glucose + Myristoyllipoteichoic acid (n=24), linked, unsubstituted <-> 24 UDP + Myristoyllipoteichoic acid (n=24), linked, glucose substituted  (cytosol)
   Genes: 1612_._31_._peg_._1036

198. FACOAL170(anteiso) (rxn05251_c), EC 6.2.1.3
   ATP + CoA + fa12 -> PPi + AMP + fa12coa  (cytosol)
   Genes: 1612_._31_._peg_._1371 or 1612_._31_._peg_._2300 or 1612_._31_._peg_._2301 or 1612_._31_._peg_._2307

199. Protein biosynthesis (rxn13782_c)
   -> Protein biosynthesis  (cytosol)
   Genes: (1612_._31_._peg_._1115 or 1612_._31_._peg_._1116) and (1612_._31_._peg_._1209 or 1612_._31_._peg_._1210) and (1612_._31_._peg_._1688 or 1612_._31_._peg_._1689) and (1612_._31_._peg_._1737 or 1612_._31_._peg_._503 or 1612_._31_._peg_._535) and (1612_._31_._peg_._1807 or 1612_._31_._peg_._1808) and (1612_._31_._peg_._261 or 1612_._31_._peg_._303) and (1612_._31_._peg_._301 or 1612_._31_._peg_._302) and (1612_._31_._peg_._308 or 1612_._31_._peg_._600) and 1612_._31_._peg_._1068 and 1612_._31_._peg_._1069 and 1612_._31_._peg_._1111 and 1612_._31_._peg_._1141 and 1612_._31_._peg_._1175 and 1612_._31_._peg_._1176 and 1612_._31_._peg_._1251 and 1612_._31_._peg_._1584 and 1612_._31_._peg_._1801 and 1612_._31_._peg_._1806 and 1612_._31_._peg_._1898 and 1612_._31_._peg_._1902 and 1612_._31_._peg_._1904 and 1612_._31_._peg_._1913 and 1612_._31_._peg_._2210 and 1612_._31_._peg_._2329 and 1612_._31_._peg_._2330 and 1612_._31_._peg_._243 and 1612_._31_._peg_._2461 and 1612_._31_._peg_._277 and 1612_._31_._peg_._281 and 1612_._31_._peg_._282 and 1612_._31_._peg_._323 and 1612_._31_._peg_._325 and 1612_._31_._peg_._339 and 1612_._31_._peg_._354 and 1612_._31_._peg_._369 and 1612_._31_._peg_._372 and 1612_._31_._peg_._399 and 1612_._31_._peg_._438 and 1612_._31_._peg_._457 and 1612_._31_._peg_._474 and 1612_._31_._peg_._479 and 1612_._31_._peg_._485 and 1612_._31_._peg_._486 and 1612_._31_._peg_._489 and 1612_._31_._peg_._490 and 1612_._31_._peg_._491 and 1612_._31_._peg_._492 and 1612_._31_._peg_._493 and 1612_._31_._peg_._494 and 1612_._31_._peg_._495 and 1612_._31_._peg_._496 and 1612_._31_._peg_._497 and 1612_._31_._peg_._498 and 1612_._31_._peg_._499 and 1612_._31_._peg_._500 and 1612_._31_._peg_._501 and 1612_._31_._peg_._502 and 1612_._31_._peg_._504 and 1612_._31_._peg_._505 and 1612_._31_._peg_._506 and 1612_._31_._peg_._507 and 1612_._31_._peg_._508 and 1612_._31_._peg_._509 and 1612_._31_._peg_._513 and 1612_._31_._peg_._514 and 1612_._31_._peg_._515 and 1612_._31_._peg_._517 and 1612_._31_._peg_._522 and 1612_._31_._peg_._523 and 1612_._31_._peg_._595 and 1612_._31_._peg_._596 and 1612_._31_._peg_._604 and 1612_._31_._peg_._605

200. CDP-diacylglycerol synthetase (n-C16:1) (rxn08310_c), EC 2.7.7.41
   CTP + 1,2-dihexadec-9-enoyl-sn-glycerol 3-phosphate <-> PPi + H+ + CDP-1,2-dihexadec-9-enoylglycerol  (cytosol)
   Genes: 1612_._31_._peg_._404

201. rxn06752 (rxn06752_c), EC 3.2.1.18
   H2O + GM2 <-> Neu5Ac + GA2  (cytosol)
   Genes: 1612_._31_._peg_._2153

202. rxn06394 (rxn06394_c), EC 3.2.1.18
   Neu5Ac + LacCer <-> H2O + GM3  (cytosol)
   Genes: 1612_._31_._peg_._2153

203. rxn03467 (rxn03467_c), EC 3.2.1.18
   H2O + GT1b <-> Neu5Ac + GD1b  (cytosol)
   Genes: 1612_._31_._peg_._2153

204. rxn06760 (rxn06760_c), EC 3.2.1.18
   Neu5Ac + GM1 <-> H2O + GD1a  (cytosol)
   Genes: 1612_._31_._peg_._2153

205. rxn03185 (rxn03185_c), EC 2.4.99.8
   CMP-N-acetylneuraminate + GD1a <-> CMP + H+ + GT1b  (cytosol)
   Genes: 1612_._31_._peg_._332

206. rxn06759 (rxn06759_c), EC 2.4.99.8
   CMP-N-acetylneuraminate + GM1 <-> CMP + H+ + GD1b  (cytosol)
   Genes: 1612_._31_._peg_._332

207. anteisopentadecanoyl-phosphatidate cytidylyltransferase (rxn10224_c), EC 2.7.7.41
   CTP + 1,2-dianteisopentadecanoyl-sn-glycerol 3-phosphate <-> PPi + H+ + CDP-1,2-dianteisopentadecanoylglycerol  (cytosol)
   Genes: 1612_._31_._peg_._404

208. palmitoyl-lipoteichoic acid synthesis (n=24), unlinked, D-alanine substituted (rxn10316_c)
   24 ATP + 24 D-Alanine + Palmitoyllipoteichoic acid (n=24), linked, unsubstituted -> 24 PPi + 24 AMP + 48 H+ + Palmitoyllipoteichoic acid (n=24), linked, D-alanine substituted  (cytosol)
   Genes: 1612_._31_._peg_._1731

209. isohexadecanoyl-lipoteichoic acid synthesis (n=24), unlinked, D-alanine substituted (rxn10324_c)
   24 ATP + 24 D-Alanine + Isohexadecanoyllipoteichoic acid (n=24), linked, unsubstituted -> 24 PPi + 24 AMP + 48 H+ + Isohexadecanoyllipoteichoic acid (n=24), linked, D-alanine substituted  (cytosol)
   Genes: 1612_._31_._peg_._1731

210. fatty-acid--CoA ligase (hexadecenoate), peroxisomal (rxn09450_c)
   ATP + CoA + hexadecenoate -> PPi + AMP + Hexadecenoyl-CoA  (cytosol)
   Genes: 1612_._31_._peg_._1371 or 1612_._31_._peg_._2300 or 1612_._31_._peg_._2301 or 1612_._31_._peg_._2307

211. Maltodextrin glucosidase (dextrin) (rxn09989_c)
   5 H2O + Dextrin -> 6 D-Glucose  (cytosol)
   Genes: 1612_._31_._peg_._844 or 1612_._31_._peg_._892

212. anteisopentadecanoyl-lipoteichoic acid synthesis (n=24), linked, glucose substituted (rxn10305_c), EC 2.4.1.52
   24 UDP-glucose + Anteisopentadecanoyllipoteichoic acid (n=24), linked, unsubstituted <-> 24 UDP + Anteisopentadecanoyllipoteichoic acid (n=24), linked, glucose substituted  (cytosol)
   Genes: 1612_._31_._peg_._1036

213. UDPglucosamine 4-epimerase (rxn02737_c), EC 5.1.3.16
   UDP-glucosamine <-> UDP-galactosamine  (cytosol)
   Genes: 1612_._31_._peg_._2432

214. Arbutin 6-phosphate glucohydrolase (rxn08025_c), EC 3.2.1.86
   H2O + Arbutin-6P <-> D-glucose-6-phosphate + Quinol  (cytosol)
   Genes: 1612_._31_._peg_._1648 or 1612_._31_._peg_._188 or 1612_._31_._peg_._189 or 1612_._31_._peg_._2084 or 1612_._31_._peg_._2192 or 1612_._31_._peg_._2193 or 1612_._31_._peg_._2346 or 1612_._31_._peg_._798 or 1612_._31_._peg_._801 or 1612_._31_._peg_._918

215. trehalose 6-phosphate:phosphate b-D-glucosyltransferase (rxn04020_c), EC 2.4.1.216
   Phosphate + Trehalose 6-phosphate <-> D-glucose-6-phosphate + beta-D-Glucose 1-phosphate  (cytosol)
   Genes: 1612_._31_._peg_._1627

216. 6-phospho-beta-glucosidase (rxn09992_c)
   H2O + Salicin-6P -> D-glucose-6-phosphate + Saligenin  (cytosol)
   Genes: 1612_._31_._peg_._1648 or 1612_._31_._peg_._188 or 1612_._31_._peg_._189 or 1612_._31_._peg_._2084 or 1612_._31_._peg_._2192 or 1612_._31_._peg_._2193 or 1612_._31_._peg_._2346 or 1612_._31_._peg_._798 or 1612_._31_._peg_._801 or 1612_._31_._peg_._918

217. ATP:erythritol 4-phosphotransferase (rxn01754_c), EC 2.7.1.27
   ATP + Phycite <-> ADP + D-Erythritol 4-phosphate  (cytosol)
   Genes: 1612_._31_._peg_._1025 or 1612_._31_._peg_._1026 or 1612_._31_._peg_._2477

218. rxn04132 (rxn04132_c)
   H2O + 5-Hydroxyisourate -> CO2 + H+ + (R)-Allantoin  (cytosol)

219. L-Lactate dehydrogenase (menaquinone) (rxn08793_c), EC 1.1.2.3
   L-Lactate + Menaquinone 8 -> Pyruvate + Menaquinol 8  (cytosol)
   Genes: 1612_._31_._peg_._2245 or 1612_._31_._peg_._2247 or 1612_._31_._peg_._465

220. anteisopentadecanoyl-lipoteichoic acid synthesis (n=24), unlinked, D-alanine substituted (rxn10323_c)
   24 ATP + 24 D-Alanine + Anteisopentadecanoyllipoteichoic acid (n=24), linked, unsubstituted -> 24 PPi + 24 AMP + 47 H+ + Anteisopentadecanoyllipoteichoic acid (n=24), linked, D-alanine substituted  (cytosol)
   Genes: 1612_._31_._peg_._1731

221. Se-Adenosylselenohomocysteine hydrolase (rxn03378_c), EC 3.3.1.1
   H2O + Se-Adenosylselenohomocysteine <-> Adenosine + Selenohomocysteine  (cytosol)
   Genes: 1612_._31_._peg_._1644

222. L-Serine hydro-lyase (adding homocysteine) (rxn03380_c), EC 4.2.1.22
   L-Serine + Selenohomocysteine <-> H2O + Selenocystathionine  (cytosol)
   Genes: 1612_._31_._peg_._1498

223. ATP:protein-L-histidine N(pi)-phosphotransferase (rxn06197_c), EC 2.7.13.1
   ATP + Protein histidine <-> ADP + H+ + Protein N-pros-phosphohistidine  (cytosol)
   Genes: 1612_._31_._peg_._1766 or 1612_._31_._peg_._1780 or 1612_._31_._peg_._1853

224. FACOAL140(ISO) (rxn05247_c), EC 6.2.1.3
   ATP + CoA + fa1 -> PPi + AMP + fa1coa  (cytosol)
   Genes: 1612_._31_._peg_._1371 or 1612_._31_._peg_._2300 or 1612_._31_._peg_._2301 or 1612_._31_._peg_._2307

225. isotetradecanoyl-lipoteichoic acid synthesis (n=24), linked, glucose substituted (rxn10303_c), EC 2.4.1.52
   24 UDP-glucose + Isotetradecanoyllipoteichoic acid (n=24), linked, unsubstituted <-> 24 UDP + Isotetradecanoyllipoteichoic acid (n=24), linked, glucose substituted  (cytosol)
   Genes: 1612_._31_._peg_._1036

226. CDP-diacylglycerol synthetase (n-C18:1) (rxn08312_c), EC 2.7.7.41
   CTP + 1,2-dioctadec-11-enoyl-sn-glycerol 3-phosphate <-> PPi + H+ + CDP-1,2-dioctadec-11-enoylglycerol  (cytosol)
   Genes: 1612_._31_._peg_._404

227. rxn06750 (rxn06750_c), EC 2.4.99.8
   CMP-N-acetylneuraminate + GM2 <-> CMP + H+ + GD2  (cytosol)
   Genes: 1612_._31_._peg_._332

228. malonate carboxy-lyase (biotin-independent/biotin-dependent) (rxn12206_c), EC 4.1.1.88, 4.1.1.89
   H+ + Malonate -> CO2 + Acetate  (cytosol)
   Genes: 1612_._31_._peg_._1983 and 1612_._31_._peg_._1986 and 1612_._31_._peg_._1986

229. CDP-diacylglycerol synthetase (n-C16:0) (rxn08309_c), EC 2.7.7.41
   CTP + 1,2-dihexadecanoyl-sn-glycerol 3-phosphate <-> PPi + H+ + CDP-1,2-dihexadecanoylglycerol  (cytosol)
   Genes: 1612_._31_._peg_._404

230. [Protein]-L-serine epimerase (rxn06870_c), EC 5.1.1.16
   Protein serine <-> [Protein]-D-serine  (cytosol)
   Genes: 1612_._31_._peg_._1201

231. FACOAL170(ISO) (rxn05252_c), EC 6.2.1.3
   ATP + CoA + fa11 -> PPi + AMP + fa11coa  (cytosol)
   Genes: 1612_._31_._peg_._1371 or 1612_._31_._peg_._2300 or 1612_._31_._peg_._2301 or 1612_._31_._peg_._2307

232. CMP-N-acetylneuraminate:alpha-N-acetylneuraminyl-2,3-beta-D-galactoside alpha-2,8-N-acetylneuraminyltransferase (rxn06728_c), EC 2.4.99.8
   CMP-N-acetylneuraminate + alpha-N-Acetylneuraminyl-2,3-beta-D-galactosyl-R <-> CMP + H+ + alpha-N-Acetylneuraminyl-2,8-alpha-N-acetylneuraminyl-2,3-beta-D- galactosyl-R  (cytosol)
   Genes: 1612_._31_._peg_._332

233. S-Methyl-3-phospho-1-thio-D-glycerate phosphohydrolase (rxn03002_c), EC 3.1.3.14
   H2O + S-Methyl-3-phospho-1-thio-D-glycerate <-> Phosphate + H+ + S-Methyl-1-thio-D-glycerate  (cytosol)
   Genes: 1612_._31_._peg_._2482

234. isohexadecanoyl-lipoteichoic acid synthesis (n=24), linked, glucose substituted (rxn10306_c), EC 2.4.1.52
   24 UDP-glucose + Isohexadecanoyllipoteichoic acid (n=24), linked, unsubstituted <-> 24 UDP + Isohexadecanoyllipoteichoic acid (n=24), linked, glucose substituted  (cytosol)
   Genes: 1612_._31_._peg_._1036

235. Lysolecithin 2,3-acylmutase (rxn02391_c), EC 5.4.1.1
   3-Lysolecithin <-> 2-Lysolecithin  (cytosol)
   Genes: 1612_._31_._peg_._1868 or 1612_._31_._peg_._955

236. FACOAL150(ISO) (rxn05249_c), EC 6.2.1.3
   ATP + CoA + fa3 -> PPi + AMP + fa3coa  (cytosol)
   Genes: 1612_._31_._peg_._1371 or 1612_._31_._peg_._2300 or 1612_._31_._peg_._2301 or 1612_._31_._peg_._2307

237. isopentadecanoyl-phosphatidate cytidylyltransferase (rxn10223_c), EC 2.7.7.41
   CTP + 1,2-diisopentadecanoyl-sn-glycerol 3-phosphate <-> PPi + H+ + CDP-1,2-diisopentadecanoylglycerol  (cytosol)
   Genes: 1612_._31_._peg_._404

238. Dihydrolipoamide:NAD+ oxidoreductase (rxn01241_c), EC 1.8.1.4
   NAD + Dihydrolipoamide <-> NADH + H+ + Lipoamide  (cytosol)
   Genes: 1612_._31_._peg_._1162

239. 2-oxoglutarate:[dihydrolipoyllysine-residue succinyltransferase]-lipoyllysine 2-oxidoreductase (decarboxylating, acceptor-succinylating) (rxn01243_c), EC 1.2.4.2
   2-Oxoglutarate + H+ + Lipoamide <-> CO2 + S-Succinyldihydrolipoamide  (cytosol)
   Genes: 1612_._31_._peg_._1374

240. 6-phospho-beta-D-glucosyl-(1->4)-D-glucose 6-phosphoglucohydrolase (rxn00608_c), EC 3.2.1.86
   H2O + cellobiose 6-phoshate -> D-Glucose + D-glucose-6-phosphate  (cytosol)
   Genes: (1612_._31_._peg_._1648 or 1612_._31_._peg_._188 or 1612_._31_._peg_._189 or 1612_._31_._peg_._2084 or 1612_._31_._peg_._2192 or 1612_._31_._peg_._2193 or 1612_._31_._peg_._2346 or 1612_._31_._peg_._798 or 1612_._31_._peg_._801 or 1612_._31_._peg_._918) or (1612_._31_._peg_._1648 or 1612_._31_._peg_._188 or 1612_._31_._peg_._189 or 1612_._31_._peg_._2084 or 1612_._31_._peg_._2192 or 1612_._31_._peg_._2193 or 1612_._31_._peg_._2346 or 1612_._31_._peg_._798 or 1612_._31_._peg_._801 or 1612_._31_._peg_._918)

241. Undecaprenyl-diphospho-N-acetylmuramoyl-(N-acetylglucosamine)- (rxn03409_c), EC 6.3.1.2
   ATP + NH3 + Undecaprenyl-diphospho-N-acetylmuramoyl--N-acetylglucosamine-L-ala-D-glu-meso-2-6-diaminopimeloyl-D-ala-D-ala -> ADP + Phosphate + H+ + Undecaprenyl-diphospho-N-acetylmuramoyl-(N-acetylglucosamine)-L-alanyl-D-glutaminyl-meso-2,6-diaminopimeloyl-D-alanyl-D-alanine  (cytosol)
   Genes: 1612_._31_._peg_._229

242. adenylate kinase (Inorganic triphosphate) (rxn10052_c)
   AMP + Triphosphate <-> ADP + PPi  (cytosol)
   Genes: 1612_._31_._peg_._511

243. rxn04133 (rxn04133_c)
   H2O + 5-Hydroxyisourate -> CO2 + H+ + Allantoin  (cytosol)

244. hydrogen peroxide reductase (thioredoxin) (rxn09296_c), EC 1.11.1.-
   H2O2 + trdrd -> 2 H2O + trdox  (cytosol)
   Genes: Thioredoxin

245. CDP-diacylglycerol synthetase (n-C14:0) (rxn08307_c), EC 2.7.7.41
   CTP + 1,2-ditetradecanoyl-sn-glycerol 3-phosphate <-> PPi + H+ + CDP-1,2-ditetradecanoylglycerol  (cytosol)
   Genes: 1612_._31_._peg_._404

246. fatty-acid--CoA ligase (octadecenoate) (rxn09448_c)
   ATP + CoA + octadecenoate -> PPi + AMP + Octadecenoyl-CoA  (cytosol)
   Genes: 1612_._31_._peg_._1371 or 1612_._31_._peg_._2300 or 1612_._31_._peg_._2301 or 1612_._31_._peg_._2307

247. 2-dehydropantoate formaldehyde-lyase (3-methyl-2-oxobutanoate-forming) (rxn00905_c), EC 2.1.2.11, 4.1.2.12
   2-Dehydropantoate <-> Formaldehyde + 3-Methyl-2-oxobutanoate  (cytosol)
   Genes: 1612_._31_._peg_._393

248. formaldehyde:NAD+ oxidoreductase (mycothiol-formylating) (rxn03618_c), EC 1.2.1.-, 1.2.1.66
   NAD + Formaldehyde + Mycothiol <-> NADH + H+ + S-Formylmycothiol  (cytosol)
   Genes: 1612_._31_._peg_._1262

249. rxn11584 (rxn11584_c), EC 3.1.8.1
   H2O + Aryl dialkyl phosphate <-> H+ + Phenol + Dialkyl phosphate  (cytosol)
   Genes: 1612_._31_._peg_._556

250. CDP-glycerol:poly(glycerophosphate) glycerophosphotransferase (rxn10192_c), EC 2.7.8.12
   45 CDPglycerol + N-Acetyl-beta-D-mannosaminyl-1,4-N-acetyl-D- glucosaminyldiphosphoundecaprenol -> 45 CMP + 45 H+ + Prenol-45n teichoic acid  (cytosol)

251. Poly(glycerol-phosphate) alpha-glucosyltransferase (rxn10193_c), EC 2.4.1.52
   45 UDP-glucose + Prenol-45n teichoic acid <-> 45 UDP + Prenol-45n teichoic acid-glucose substituted  (cytosol)
   Genes: 1612_._31_._peg_._1036

252. D-alanine-poly(phosphoribitol) ligase (rxn10191_c), EC 6.1.1.13
   45 ATP + 45 D-Alanine + Prenol-45n teichoic acid -> 45 PPi + 45 AMP + 90 H+ + Prenol-45n teichoic acid-alanine substituted  (cytosol)
   Genes: 1612_._31_._peg_._1731 and 1612_._31_._peg_._1733 and 1612_._31_._peg_._1735

253. 2-octaprenyl-6-methoxyphenol hydroxylase (rxn12224_c)
   O2 + 2-Octaprenyl-6-methoxyphenol -> H2O + 2-Octaprenyl-6-methoxy-1,4-benzoquinone  (cytosol)

254. Lysophospholipase L2 (2-acylglycerophosphoethanolamine, n-C18:0) (rxn08843_c), EC 3.1.1.5
   H+ + Glycerophosphoethanolamine + ocdca -> H2O + 2-Acyl-sn-glycero-3-phosphoethanolamine (n-C18:0)  (cytosol)

255. Phospholipase A1 (phosphatidylethanolamine, n-C18:0) (periplasm) (rxn09135_c), EC 3.1.1.32
   H+ + ocdca + 2-Acyl-sn-glycero-3-phosphoethanolamine (n-C18:0) -> H2O + phosphatidylethanolamine dioctadecanoyl  (cytosol)

256. trans-hexaprenyltranstransferase (rxn03891_c), EC 2.5.1.-, 2.5.1.30
   Isopentenyldiphosphate + all-trans-Hexaprenyl diphosphate -> PPi + H+ + all-trans-Heptaprenyl diphosphate  (cytosol)

257. rxn12008 (rxn12008_c), EC 2.5.1.-
   Isopentenyldiphosphate + all-trans-Heptaprenyl diphosphate -> PPi + H+ + Farnesylfarnesylgeraniol  (cytosol)

258. Adenosine 3',5'-bisphosphate 3'-phosphohydrolase (rxn00137_c), EC 3.1.3.7
   H2O + Adenosine 3-5-bisphosphate -> Phosphate + AMP  (cytosol)

259. Lysophospholipase L1 (2-acylglycerophosphoglycerol, n-C18:0) (periplasm) (rxn08815_c), EC 3.1.1.5
   H+ + ocdca + Glycerophosphoglycerol -> H2O + 1-Acyl-sn-glycero-3-phosphoglycerol octadecanoyl  (cytosol)

260. Phospholipase A2 (phosphatidylglycerol, n-C18:0) (periplasm) (rxn09163_c), EC 3.1.1.4
   H+ + ocdca + 1-Acyl-sn-glycero-3-phosphoglycerol octadecanoyl -> H2O + Phosphatidylglycerol dioctadecanoyl  (cytosol)

261. stearoyl-cardiolipin synthase (rxn10336_c)
   2 Phosphatidylglycerol dioctadecanoyl -> Glycerol + Stearoylcardiolipin (B. subtilis)  (cytosol)

262. 2-octaprenylphenol hydroxylase (rxn12225_c)
   O2 + 2 2-Octaprenylphenol -> 2 2-Octaprenyl-6-hydroxyphenol  (cytosol)

263. TECA4S (rxn10197_c)
   H2O + 30 UDP-glucose + 30 UDP-N-acetyl-D-galactosamine -> 30 UDP + 30 H+ + 30 UMP + tcam  (cytosol)

264. Methyltransferase (rxn11944_c), EC 2.1.1.-
   S-Adenosyl-L-methionine + Tetrahydropteroyltri-L-glutamate -> S-Adenosyl-homocysteine + H+ + 5-Methyltetrahydropteroyltri-L-glutamate  (cytosol)
   Genes: 1612_._31_._peg_._2066

265. S-Adenosyl-L-methionine:unsaturated-phospholipid methyltransferase (methenylating) (rxn06372_c), EC 2.1.1.16
   S-Adenosyl-L-methionine + Phospholipid olefinic fatty acid <-> S-Adenosyl-homocysteine + H+ + Phospholipid methylene fatty acid  (cytosol)
   Genes: 1612_._31_._peg_._2496

266. S-adenosylmethione:2-demthylmenaquinone methyltransferase (menaquinone 7) (rxn13661_c)
   S-Adenosyl-homocysteine + H+ + Menaquinone 7 -> S-Adenosyl-L-methionine + 2dmmq7  (cytosol)

267. 1,4-dihydroxy-2-naphthoate octaprenyltransferase (rxn05267_c)
   NADH + CO2 + PPi + H+ + 2dmmq7 -> NAD + 1-4-Dihydroxy-2-naphthoate + all-trans-Heptaprenyl diphosphate  (cytosol)